A KEGG organism pathway
Organism: Rickettsia rickettsii Colombia (Prokaryotes > Bacteria > Alphaproteobacteria > Rickettsia)
The steps and any description are KEGG's general ones. This genome's genes are matched to them by orthology.

Reactions:
- L-Leucine <=> 4-Methyl-2-oxopentanoate. L-Leucine + 2-Oxoglutarate <=> 4-Methyl-2-oxopentanoate + L-Glutamate (R01090, EC 2.6.1.42). Catalysed by branched-chain amino acid aminotransferase: RPL_03330.
- Enzyme N6-(dihydrolipoyl)lysine => Enzyme N6-(lipoyl)lysine. Enzyme N6-(dihydrolipoyl)lysine + NAD+ <=> Enzyme N6-(lipoyl)lysine + NADH + H+ (R07618, EC 1.8.1.4). Catalysed by dihydrolipoyl dehydrogenase: RPL_04305, RPL_06815.
- Propanoyl-CoA => (S)-Methylmalonyl-CoA. ATP + Propanoyl-CoA + HCO3- <=> ADP + Orthophosphate + (S)-Methylmalonyl-CoA (R01859, EC 6.4.1.3). Catalysed by propionyl-CoA carboxylase alpha subunit: RPL_05315; propionyl-CoA carboxylase beta subunit: RPL_05320.
- Acetoacetate <=> Acetoacetyl-CoA. Succinyl-CoA + Acetoacetate <=> Succinate + Acetoacetyl-CoA (R00410, EC 2.8.3.5). Catalysed by 3-oxoacid CoA-transferase subunit A: RPL_05050; 3-oxoacid CoA-transferase subunit B: RPL_05055.
- L-Valine <=> 3-Methyl-2-oxobutanoic acid. L-Valine + 2-Oxoglutarate <=> 3-Methyl-2-oxobutanoic acid + L-Glutamate (R01214, EC 2.6.1.42). Catalysed by branched-chain amino acid aminotransferase: RPL_03330.
- L-Isoleucine <=> (S)-3-Methyl-2-oxopentanoic acid. L-Isoleucine + 2-Oxoglutarate <=> (S)-3-Methyl-2-oxopentanoic acid + L-Glutamate (R02199, EC 2.6.1.42). Catalysed by branched-chain amino acid aminotransferase: RPL_03330.

Name of this pathway: Valine, leucine and isoleucine degradation - Rickettsia rickettsii Colombia
KEGG pathway rrc00280
Class: Metabolism > Amino acid metabolism
